One subsystem of Path2Models BMID000000142643, a genome-scale metabolic model of Nostoc sp. (strain ATCC 29411 / PCC 7524): 4 reactions and 7 genes.
The model assigns no subsystems; reactions are grouped by the KEGG pathway of their KEGG reaction, so a group may be only a fragment of its pathway. Arrows are two-way because the pipeline did not curate directions.

1. dTDP-6-deoxy-L-talose:NADP+ 4-oxidoreductase, EC 1.1.1.133, 1.1.1.134
   H(+) + dTDP-4-dehydro-6-deoxy-L-mannose(2-) + NADPH <=> NADP(+) + dTDP-6-deoxy-beta-L-mannose  (intracellular)
   Genes: Nos7524_0951 or Nos7524_2523

2. dTDP-4-dehydro-6-deoxy-D-glucose 3,5-epimerase, EC 5.1.3.13
   dTDP-4-dehydro-6-deoxy-L-mannose(2-) <=> dTDP-4-dehydro-6-deoxy-alpha-D-glucose  (intracellular)
   Genes: Nos7524_0430 or Nos7524_2522

3. dTDPglucose 4,6-hydro-lyase, EC 4.2.1.46
   H2O + dTDP-4-dehydro-6-deoxy-alpha-D-glucose <=> dTDP-alpha-D-glucose  (intracellular)
   Genes: Nos7524_0194 or Nos7524_4893

4. dTTP:alpha-D-glucose-1-phosphate thymidylyltransferase, EC 2.7.7.24, 2.7.7.33
   H(+) + diphosphate(3-) + dTDP-alpha-D-glucose <=> H(+) + dTTP(3-) + alpha-D-glucose 1-phosphate(2-)  (intracellular)
   Genes: Nos7524_2524

Subsystem: Polyketide sugar unit biosynthesis